Vitamin B12 metabolism in Enterobacter hormaechei YT3
Subsystem of AGORA2 Enterobacter hormaechei YT3, a genome-scale metabolic model of Enterobacter hormaechei YT3, version 2.01. It holds 15 reactions and 10 genes.

1. adenosylcobinamide-phosphate synthase (ADCPS1), EC 6.3.1.10
   adenosyl-cobyric acid + 1-Aminopropan-2-ol + ATP => Adenosyl cobinamide + ADP + proton + hydrogenphosphate  (cytosol)
   Genes: 1260282.3.2811.peg

2. Adenosyl cobinamide kinase (ADOCBIK), EC 2.7.1.156
   Adenosyl cobinamide + ATP => Adenosyl cobinamide phosphate + ADP + proton  (cytosol)
   Genes: g.31510.CDS.822

3. Adenosyl cobinamide phosphate guanyltransferase (ACBIPGT), EC 2.7.1.156
   Adenosyl cobinamide phosphate + GTP + proton => Adenosine-GDP-cobinamide + Diphosphate  (cytosol)

4. Adenosylcobalamin 5-phosphate synthase (ADOCBLS), EC 3.1.3.73
   Adenosine-GDP-cobinamide + N1-(alpha-D-ribosyl)-5,6-dimethylbenzimidazole => Adenosylcobalamin + GMP + proton  (cytosol)

5. Adenosyl cobinamide kinase (GTP) (ADOCBIK2), EC 2.7.1.156
   Adenosyl cobinamide + GTP => Adenosyl cobinamide phosphate + GDP + proton  (cytosol)
   Genes: g.31510.CDS.822

6. Cobinamide adenyltransferase (CBIAT), EC 2.5.1.17
   ATP + Cobinamide + proton <=> Adenosyl cobinamide + triphosphate(5-)  (cytosol)
   Genes: g.31510.CDS.2285

7. adenosylcobinamide-phosphate synthase (ADCPS2), EC 6.3.1.10
   adenosyl-cobyric acid + D-1-Aminopropan-2-ol O-phosphate + ATP => Adenosyl cobinamide phosphate + ADP + proton + hydrogenphosphate  (cytosol)
   Genes: 1260282.3.2811.peg

8. Oxygen Independent coproporphyrinogen-III oxidase (CPPPGO2), EC 1.3.99.22
   2 S-Adenosyl-L-methionine + Coproporphyrinogen III => 2 Carbon dioxide + 2 5-Deoxyadenosine + 2 L-methionine + Protoporphyrinogen IX  (cytosol)
   Genes: g.31510.CDS.1429

9. protoporphyrinogen oxidase (anaerobic) (PPPGO3), EC 1.3.3.4
   3 Fumarate + Protoporphyrinogen IX => Protoporphyrin + 3 Succinate  (cytosol)
   Genes: g.31510.CDS.3722

10. cob(I)yrinic acid a,c-diamide adenosyltransferase (CYRDAAT), EC 2.5.1.17
   ATP + Cob(I)yrinate a,c diamide + proton => Adenosyl cobyrinate diamide + triphosphate(5-)  (cytosol)
   Genes: 1260282.3.2116_29.peg

11. alpha-ribazole 5-phosphate phosphatase (RZ5PP), EC 3.1.3.-
   N1-(5-Phospho-alpha-D-ribosyl)-5,6-dimethylbenzimidazole + Water => hydrogenphosphate + N1-(alpha-D-ribosyl)-5,6-dimethylbenzimidazole  (cytosol)

12. S adenosyl L methionine uroporphyrinogen III C methyltransferase (UPP3MT3)
   S-Adenosyl-L-methionine + Uroporphyrinogen III <=> S-Adenosyl-L-homocysteine + proton + Precorrin 1  (cytosol)
   Genes: g.31510.CDS.3302 or g.31510.CDS.4437

13. S adenosyl L methionine precorrin 1 C methyltransferase (P1CM)
   S-Adenosyl-L-methionine + Precorrin 1 <=> S-Adenosyl-L-homocysteine + dihydrosirohydrochlorin  (cytosol)
   Genes: g.31510.CDS.4437 or g.31510.CDS.3302

14. sirohydrochlorin dehydrogenase (NAD) (SHCHD2), EC 1.3.1.76, 2.1.1.107
   dihydrosirohydrochlorin + Nicotinamide adenine dinucleotide => proton + Nicotinamide adenine dinucleotide - reduced + sirohydrochlorin  (cytosol)
   Genes: 1260282.3.3388_1_2.peg or 1260282.3.3388_1_2.peg or 1260282.3.4185_1_2.peg or 1260282.3.4185_1_2.peg

15. sirohydrochlorin ferrochelatase (SHCHF), EC 2.1.1.107, 1.3.1.76, 4.99.1.4
   Fe2+ + sirohydrochlorin => 3 proton + Siroheme  (cytosol)
   Genes: g.31510.CDS.4437 or g.31510.CDS.3302